Terpenoid backbone biosynthesis - Enterobacter hormaechei subsp. hoffmannii ECR091
KEGG pathway eclc00900
Organism: Enterobacter hormaechei subsp. hoffmannii ECR091 (Prokaryotes > Bacteria > Enterobacteria > Enterobacter)
The steps and any description are KEGG's general ones. This genome's genes are matched to them by orthology.
Class: Metabolism > Metabolism of terpenoids and polyketides

[C5 isoprenoid biosynthesis, non-mevalonate pathway (module M00096, complete in this genome)]
(1) D-Glyceraldehyde 3-phosphate + Pyruvate <=> 1-Deoxy-D-xylulose 5-phosphate. Pyruvate + D-Glyceraldehyde 3-phosphate <=> 1-Deoxy-D-xylulose 5-phosphate + CO2 (R05636, EC 2.2.1.7). Catalysed by 1-deoxy-D-xylulose-5-phosphate synthase: ECR091_04870.
(2) 1-Deoxy-D-xylulose 5-phosphate => 2-C-Methyl-D-erythritol 4-phosphate. 2-C-Methyl-D-erythritol 4-phosphate + NADP+ <=> 1-Deoxy-D-xylulose 5-phosphate + NADPH + H+ (R05688, EC 1.1.1.267). Catalysed by 1-deoxy-D-xylulose-5-phosphate reductoisomerase: ECR091_04050.
(3) 2-C-Methyl-D-erythritol 4-phosphate => 4-(Cytidine 5'-diphospho)-2-C-methyl-D-erythritol. 2-C-Methyl-D-erythritol 4-phosphate + CTP <=> 4-(Cytidine 5'-diphospho)-2-C-methyl-D-erythritol + Diphosphate (R05633, EC 2.7.7.60). Catalysed by 2-C-methyl-D-erythritol 4-phosphate cytidylyltransferase: ECR091_16950.
(4) 4-(Cytidine 5'-diphospho)-2-C-methyl-D-erythritol => 2-Phospho-4-(cytidine 5'-diphospho)-2-C-methyl-D-erythritol. 4-(Cytidine 5'-diphospho)-2-C-methyl-D-erythritol + ATP <=> 2-Phospho-4-(cytidine 5'-diphospho)-2-C-methyl-D-erythritol + ADP (R05634, EC 2.7.1.148). Catalysed by 4-diphosphocytidyl-2-C-methyl-D-erythritol kinase: ECR091_12090.
(5) 2-Phospho-4-(cytidine 5'-diphospho)-2-C-methyl-D-erythritol => 2-C-Methyl-D-erythritol 2,4-cyclodiphosphate. 2-Phospho-4-(cytidine 5'-diphospho)-2-C-methyl-D-erythritol <=> 2-C-Methyl-D-erythritol 2,4-cyclodiphosphate + CMP (R05637, EC 4.6.1.12). Catalysed by 2-C-methyl-D-erythritol 2,4-cyclodiphosphate synthase: ispF (ECR091_16945).
(6) 2-C-Methyl-D-erythritol 2,4-cyclodiphosphate => 1-Hydroxy-2-methyl-2-butenyl 4-diphosphate. 2-C-Methyl-D-erythritol 2,4-cyclodiphosphate + 2 Reduced ferredoxin <=> 1-Hydroxy-2-methyl-2-butenyl 4-diphosphate + H2O + 2 Oxidized ferredoxin (R08689, EC 1.17.7.1). Catalysed by (E)-4-hydroxy-3-methylbut-2-enyl-diphosphate synthase: ECR091_15780. Alternatively: 1-Hydroxy-2-methyl-2-butenyl 4-diphosphate + H2O + Oxidized flavodoxin <=> 2-C-Methyl-D-erythritol 2,4-cyclodiphosphate + Reduced flavodoxin (R10859, EC 1.17.7.3). Catalysed by (E)-4-hydroxy-3-methylbut-2-enyl-diphosphate synthase: ECR091_15780.
(7) 1-Hydroxy-2-methyl-2-butenyl 4-diphosphate => Isopentenyl diphosphate. 1-Hydroxy-2-methyl-2-butenyl 4-diphosphate + 2 Reduced ferredoxin + 2 H+ <=> Isopentenyl diphosphate + 2 Oxidized ferredoxin + H2O (R05884, EC 1.17.7.4). Catalysed by 4-hydroxy-3-methylbut-2-en-1-yl diphosphate reductase: ispH (ECR091_03405).
(8) Isopentenyl diphosphate <=> Dimethylallyl diphosphate (R01123, EC 5.3.3.2). Catalysed by isopentenyl-diphosphate Delta-isomerase: ECR091_17655.

[C10-C20 isoprenoid biosynthesis, bacteria (module M00364, complete in this genome)]
(1) Dimethylallyl diphosphate + Isopentenyl diphosphate => Geranyl diphosphate. Dimethylallyl diphosphate + Isopentenyl diphosphate <=> Diphosphate + Geranyl diphosphate (R01658, EC 2.5.1.1). Catalysed by farnesyl diphosphate synthase: ECR091_04875.
(2) Geranyl diphosphate + Isopentenyl diphosphate => trans,trans-Farnesyl diphosphate. Geranyl diphosphate + Isopentenyl diphosphate <=> Diphosphate + trans,trans-Farnesyl diphosphate (R02003, EC 2.5.1.10). Catalysed by farnesyl diphosphate synthase: ECR091_04875.
(3) trans,trans-Farnesyl diphosphate + Isopentenyl diphosphate => Geranylgeranyl diphosphate. Reaction R02061. No gene is listed for this step.

[Further reactions]
Acetyl-CoA <=> Acetoacetyl-CoA. 2 Acetyl-CoA <=> CoA + Acetoacetyl-CoA (R00238, EC 2.3.1.9). Catalysed by acetyl-CoA C-acetyltransferase: ECR091_17405.
trans-Anhydromevalonate 5-phosphate => Isopentenyl phosphate. trans-Anhydromevalonate 5-phosphate <=> Isopentenyl phosphate + CO2 (R12895, EC 4.1.1.126). Catalysed by flavin prenyltransferase: ECR091_15125, ECR091_16895.
1-Hydroxy-2-methyl-2-butenyl 4-diphosphate => Dimethylallyl diphosphate. Dimethylallyl diphosphate + 2 Oxidized ferredoxin + H2O <=> 1-Hydroxy-2-methyl-2-butenyl 4-diphosphate + 2 Reduced ferredoxin + 2 H+ (R08210, EC 1.17.7.4). Catalysed by 4-hydroxy-3-methylbut-2-en-1-yl diphosphate reductase: ispH.
trans,trans-Farnesyl diphosphate => di-trans,poly-cis-Undecaprenyl diphosphate. trans,trans-Farnesyl diphosphate + 8 Isopentenyl diphosphate <=> di-trans,poly-cis-Undecaprenyl diphosphate + 8 Diphosphate (R06447, EC 2.5.1.31). Catalysed by undecaprenyl diphosphate synthase: ECR091_04055.
trans,trans-Farnesyl diphosphate => all-trans-Octaprenyl diphosphate. trans,trans-Farnesyl diphosphate + 5 Isopentenyl diphosphate <=> all-trans-Octaprenyl diphosphate + 5 Diphosphate (R09248, EC 2.5.1.90). Catalysed by octaprenyl-diphosphate synthase: ECR091_19370.

[Modules complete in this genome]
C10-C20 isoprenoid biosynthesis, bacteria (M00364)
C5 isoprenoid biosynthesis, non-mevalonate pathway (M00096)
